. (ModelSEED/MicrobiomeNotebooks): Fatty Acid Degradation
Organism: Eubacterium ventriosum ATCC 27560
11 reactions and 3 genes.
The model file names no subsystems; reactions are grouped by the subsystem or pathway that their identifiers have in BiGG, VMH, KEGG or MetaCyc, so a group may be only a fragment of its pathway.

- FAD + H+ + Octanoyl-CoA ⇌ FADH2 + (2E)-Octenoyl-CoA in the cytosol. Octanoyl-CoA:oxygen 2-oxidoreductase (EC 1.3.3.6, 1.3.99.-, 1.3.99.13), encoded by KGLJGB_06850.
- NAD + (S)-3-Hydroxybutyryl-CoA ⇌ NADH + H+ + Acetoacetyl-CoA in the cytosol. (S)-3-Hydroxybutanoyl-CoA:NAD+ oxidoreductase (EC 1.1.1.211, 1.1.1.35), encoded by KGLJGB_06840.
- 2 Acetyl-CoA ⇌ CoA + Acetoacetyl-CoA in the cytosol. Acetyl-CoA:acetyl-CoA C-acetyltransferase (EC 2.3.1.9), encoded by KGLJGB_06835 or KGLJGB_06835.
- FAD + H+ + Lauroyl-CoA ⇌ FADH2 + (2E)-Dodecenoyl-CoA in the cytosol. Lauroyl-CoA:(acceptor) 2,3-oxidoreductase (EC 1.3.3.6, 1.3.99.-, 1.3.99.13), encoded by KGLJGB_06850.
- FAD + H+ + Decanoyl-CoA ⇌ FADH2 + (2E)-Decenoyl-CoA in the cytosol. Decanoyl-CoA:(acceptor) 2,3-oxidoreductase (EC 1.3.3.6, 1.3.99.-, 1.3.99.13), encoded by KGLJGB_06850.
- FAD + H+ + Glutaryl-CoA → CO2 + Crotonyl-CoA + FADH2 in the cytosol. Glutaryl-CoA:(acceptor) 2,3-oxidoreductase (decarboxylating) (EC 1.3.99.7), encoded by KGLJGB_06850.
- Crotonyl-CoA + FADH2 → FAD + H+ + Butyryl-CoA in the cytosol. Butanoyl-CoA:oxygen 2-oxidoreductase (EC 1.3.3.6, 1.3.8.1, 1.3.99.-), encoded by KGLJGB_06850.
- FAD + H+ + Myristoyl-CoA ⇌ FADH2 + (2E)-Tetradecenoyl-CoA in the cytosol. Tetradecanoyl-CoA:(acceptor) 2,3-oxidoreductase (EC 1.3.3.6, 1.3.99.-, 1.3.99.13), encoded by KGLJGB_06850.
- FAD + H+ + Palmitoyl-CoA ⇌ FADH2 + (2E)-Hexadecenoyl-CoA in the cytosol. Palmitoyl-CoA:oxygen 2-oxidoreductase (EC 1.3.3.6, 1.3.8.9, 1.3.99.-), encoded by KGLJGB_06850.
- FAD + H+ + Hexanoyl-CoA ⇌ FADH2 + (2E)-Hexenoyl-CoA in the cytosol. Hexanoyl-CoA:(acceptor) 2,3-oxidoreductase (EC 1.3.3.6, 1.3.8.1, 1.3.99.-), encoded by KGLJGB_06850.
- (S)-3-Hydroxybutyryl-CoA → H2O + Crotonyl-CoA in the cytosol. (S)-3-Hydroxybutanoyl-CoA hydro-lyase (EC 4.2.1.-, 4.2.1.17, 4.2.1.55), encoded by KGLJGB_06840.